Citrobacter_youngae_Metacyc (JunGeng/Microbiota-D3), a genome-scale metabolic model of Citrobacter youngae: subsystems with one or two reactions (part 2 of 6)

1. pseudouridine-5'-phosphate glycosidase, EC 4.2.1.70
   ribose-5-phosphate + uracil ⇌ pseudouridine 5'-phosphate + H2O  (system)
   Genes: QRZ63_RS14700
2. pseudouridine kinase, EC 2.7.1.83
   ATP + pseudouridine → ADP + H+ + pseudouridine 5'-phosphate  (system)
   Genes: QRZ63_RS14690 or WP_124021775.1
Subsystem: pseudouridine degradation

1. gluconate 2-dehydrogenase;D-gluconate dehydrogenase, EC 1.1.99.3
   an oxidized electron carrier + D-gluconate → 2-keto-D-gluconate + A(H2)  (system)
   Genes: WP_124021730.1
2. 2-ketogluconokinase, EC 2.7.1.13
   ATP + 2-keto-D-gluconate → ADP + 2-dehydro-6-phospho-D-gluconate + H+  (system)
   Genes: QRZ63_RS21660
Subsystem: glucose degradation (oxidative)

1. glucokinase;alpha-D-glucopyranose 6-kinase;ATP:D-glucose 6-phosphotransferase;hexokinase, EC 2.7.1.1, 2.7.1.2
   ATP + D-Glucose → ADP + D-glucose-6-phosphate + H+  (system)
   Genes: nagC or mlc
2. trehalase, EC 3.2.1.28
   alpha,alpha-trehalose + H2O → alpha-D-glucopyranose + beta-D-glucopyranose  (system)
   Genes: WP_124021873.1
Subsystem: trehalose degradation II (cytosolic)

1. glucokinase;alpha-D-glucopyranose 6-kinase;ATP:D-glucose 6-phosphotransferase;hexokinase, EC 2.7.1.1, 2.7.1.2
   ATP + D-Glucose → ADP + D-glucose-6-phosphate + H+  (system)
   Genes: nagC or mlc
Subsystem: trehalose degradation IV

1. trehalose-6-phosphate hydrolase, EC 3.2.1.93
   alpha,alpha-trehalose 6-phosphate + H2O → D-glucose-6-phosphate + D-Glucose  (system)
   Genes: WP_124020778.1
2. glucokinase;alpha-D-glucopyranose 6-kinase;ATP:D-glucose 6-phosphotransferase;hexokinase, EC 2.7.1.1, 2.7.1.2
   ATP + D-Glucose → ADP + D-glucose-6-phosphate + H+  (system)
   Genes: nagC or mlc
Subsystem: trehalose degradation I (low osmolarity)

1. glucokinase;alpha-D-glucopyranose 6-kinase;ATP:D-glucose 6-phosphotransferase;hexokinase, EC 2.7.1.1, 2.7.1.2
   ATP + D-Glucose → ADP + D-glucose-6-phosphate + H+  (system)
   Genes: nagC or mlc
2. phosphoglucomutase;alpha-phosphoglucomutase, EC 5.4.2.2
   alpha-D-glucopyranose 1-phosphate ⇌ D-glucose-6-phosphate  (system)
   Genes: WP_124021300.1
Subsystem: trehalose degradation V

1. glucokinase;alpha-D-glucopyranose 6-kinase;ATP:D-glucose 6-phosphotransferase;hexokinase, EC 2.7.1.1, 2.7.1.2
   ATP + D-Glucose → ADP + D-glucose-6-phosphate + H+  (system)
   Genes: nagC or mlc
2. phosphoglucomutase;alpha-phosphoglucomutase, EC 5.4.2.2
   alpha-D-glucopyranose 1-phosphate ⇌ D-glucose-6-phosphate  (system)
   Genes: WP_124021300.1
Subsystem: GDP-glucose biosynthesis

1. Delta3-cis-Delta2-trans-enoyl-CoA isomerase;Delta3,Delta2-enoyl-CoA isomerase, EC 5.3.3.8
   (2E,5Z)-tetradecenoyl-CoA ⇌ (3E,5Z)-tetradeca-3,5-dienoyl-CoA  (system)
   Genes: WP_124022104.1
2. acyl-CoA thioesterase
   (3E,5Z)-tetradeca-3,5-dienoyl-CoA + H2O → coenzyme A + (3E,5Z)-tetradecadienoate + H+  (system)
   Genes: WP_124021506.1
Subsystem: oleate beta-oxidation (thioesterase-dependent, yeast)

1. D-glucarate dehydratase, EC 4.2.1.40
   D-glucarate → 5-dehydro-4-deoxy-D-glucarate + H2O  (system)
   Genes: WP_061068485.1 or WP_124020852.1
Subsystem: D-glucarate degradation II

1. UTP-glucose-1-phosphate uridylyltransferase;UTP--glucose-1-phosphate uridylyltransferase;UDP-glucose pyrophosphorylase;UTPmdashglucose-1-phosphate uridylyltransferase;UTP:glucose-1-phosphate uridylyltransferase;UDP-galactose/glucose pyrophosphorylase;UDP-D-glucose pyrophosphorylase, EC 2.7.7.64, 2.7.7.9
   alpha-D-glucopyranose 1-phosphate + H+ + UTP ⇌ UDP-alpha-D-glucose + diphosphate  (system)
   Genes: WP_061067685.1 or WP_101742305.1
   Evidence: PMID 16829585
2. phosphoglucomutase;alpha-phosphoglucomutase, EC 5.4.2.2
   alpha-D-glucopyranose 1-phosphate ⇌ D-glucose-6-phosphate  (system)
   Genes: WP_124021300.1
Subsystem: UDP-alpha-D-glucose biosynthesis I

1. ADP-glucose pyrophosphorylase;glucose 1-phosphate adenylyltransferase;glucose-1-phosphate adenylyltransferase, EC 2.7.7.27
   ATP + alpha-D-glucopyranose 1-phosphate + H+ → ADP-alpha-D-glucose + diphosphate  (system)
   Genes: WP_124021961.1
2. phosphoglucomutase;alpha-phosphoglucomutase, EC 5.4.2.2
   alpha-D-glucopyranose 1-phosphate ⇌ D-glucose-6-phosphate  (system)
   Genes: WP_124021300.1
Subsystem: glycogen biosynthesis I (from ADP-D-Glucose)

1. glucose-6-phosphate dehydrogenase;glucose-6-phosphate 1-dehydrogenase;NADP+-dependent glucose-6-phosphate dehydrogenase, EC 1.1.1.49
   D-glucose-6-phosphate + NADP+ → 6-phospho D-glucono-1,5-lactone + NADPH + H+  (system)
   Genes: WP_061068076.1
2. 6-phosphogluconolactonase, EC 3.1.1.31
   6-phospho D-glucono-1,5-lactone + H2O → D-gluconate 6-phosphate + H+  (system)
   Genes: WP_101741880.1
Subsystem: superpathway of glycolysis and the Entner-Doudoroff pathway

1. undecaprenyl-phosphate N-acetylglucosaminyl 1-phosphate transferase;UDP-N-acetylglucosaminemdashundecaprenyl-phosphate N-acetylglucosaminephosphotransferase, EC 2.7.8.33
   di-trans,octa-cis-undecaprenyl phosphate + UDP-N-acetyl-alpha-D-glucosamine → N-acetyl-alpha-D-glucosaminyldiphospho-ditrans,octacis-undecaprenol + UMP  (system)
   Genes: WP_126320220.1
2. polymannosyl GlcNAc-diphospho-ditrans,octacis-undecaprenol 2,3-alpha-mannosylpolymerase
   alpha-D-mannosyl-(1rarr3)-alpha-D-mannosyl-(1rarr3)-alpha-D-mannosyl-(1rarr3)-N-acetyl-alpha-D-glucosaminyl-diphospho-ditrans,octacis-undecaprenol + 4 GDP-alpha-D-mannose → alpha-D-Man-(1rarr3)-alpha-D-Man-(1rarr3)-alpha-D-Man-(1rarr2)-alpha-D-Man-(1rarr2)-alpha-D-Man-(1rarr3)-alpha-D-Man-(1rarr3)-alpha-Man-(1rarr3)-alpha-D-GlcNAc-diphospho-ditrans,octacis-undecaprenol + 4 GDP + 4 H+  (system)
   Genes: WP_126320179.1 or WP_126320182.1
Subsystem: Escherichia coli serotype O9a O-antigen biosynthesis

1. undecaprenyl-phosphate N-acetylglucosaminyl 1-phosphate transferase;UDP-N-acetylglucosaminemdashundecaprenyl-phosphate N-acetylglucosaminephosphotransferase, EC 2.7.8.33
   di-trans,octa-cis-undecaprenyl phosphate + UDP-N-acetyl-alpha-D-glucosamine → N-acetyl-alpha-D-glucosaminyldiphospho-ditrans,octacis-undecaprenol + UMP  (system)
   Genes: WP_126320220.1
Subsystem: beta-D-galactosaminyl-(1rarr3)-N-acetyl-alpha-D-galactosamine biosynthesis

1. undecaprenyl-phosphate N-acetylglucosaminyl 1-phosphate transferase;UDP-N-acetylglucosaminemdashundecaprenyl-phosphate N-acetylglucosaminephosphotransferase, EC 2.7.8.33
   di-trans,octa-cis-undecaprenyl phosphate + UDP-N-acetyl-alpha-D-glucosamine → N-acetyl-alpha-D-glucosaminyldiphospho-ditrans,octacis-undecaprenol + UMP  (system)
   Genes: WP_126320220.1
Subsystem: Escherichia coli serotype O86 O-antigen biosynthesis

1. glycerate 2-kinase, EC 2.7.1.165
   ATP + (R)-glycerate → 2-phospho-D-glycerate + ADP + H+  (system)
   Genes: WP_061068667.1 or WP_115642959.1
Subsystem: glycolate and glyoxylate degradation I

1. glycerate 2-kinase, EC 2.7.1.165
   ATP + (R)-glycerate → 2-phospho-D-glycerate + ADP + H+  (system)
   Genes: WP_061068667.1 or WP_115642959.1
Subsystem: 2-O-alpha-mannosyl-D-glycerate degradation

1. D-ribose pyranase, EC 5.4.99.62
   beta-D-ribopyranose ⇌ beta-D-ribofuranose  (system)
   Genes: rbsD
2. ribokinase, EC 2.7.1.15
   ATP + D-Ribose → ADP + ribose-5-phosphate + H+  (system)
   Genes: WP_115601252.1 or WP_126320153.1
Subsystem: ribose phosphorylation

1. 4-aminobutyrate transaminase;gamma-aminobutyrate transaminase;4-aminobutyrate aminotransferase, EC 2.6.1.19
   2-oxoglutarate + 4-aminobutanoate ⇌ L-glutamate + succinate semialdehyde  (system)
   Genes: WP_115601603.1
2. NAD(P)+-dependent succinate semialdehyde dehydrogenase;succinate-semialdehyde dehydrogenase, EC 1.2.1.16
   NAD(P)+ + succinate semialdehyde + H2O → NADH-P-OR-NOP + 2 H+ + succinate  (system)
   Genes: WP_124020941.1
Subsystem: 4-aminobutanoate degradation III

1. GDP-D-mannose 4,6-dehydratase;GDP-mannose 4,6-dehydratase;GDP-alpha-D-mannose 4,6-dehydratase;GDP-D-mannose dehydratase, EC 4.2.1.47
   GDP-alpha-D-mannose → GDP-4-dehydro-alpha-D-rhamnose + H2O  (system)
   Genes: WP_101741464.1 or WP_124021615.1
Subsystem: GDP-L-fucose biosynthesis I (from GDP-D-mannose)

1. GDP-D-mannose 4,6-dehydratase;GDP-mannose 4,6-dehydratase;GDP-alpha-D-mannose 4,6-dehydratase;GDP-D-mannose dehydratase, EC 4.2.1.47
   GDP-alpha-D-mannose → GDP-4-dehydro-alpha-D-rhamnose + H2O  (system)
   Genes: WP_101741464.1 or WP_124021615.1
Subsystem: GDP-D-perosamine biosynthesis

1. GDP-D-mannose 4,6-dehydratase;GDP-mannose 4,6-dehydratase;GDP-alpha-D-mannose 4,6-dehydratase;GDP-D-mannose dehydratase, EC 4.2.1.47
   GDP-alpha-D-mannose → GDP-4-dehydro-alpha-D-rhamnose + H2O  (system)
   Genes: WP_101741464.1 or WP_124021615.1
Subsystem: GDP-mycosamine biosynthesis

1. GDP-D-mannose 4,6-dehydratase;GDP-mannose 4,6-dehydratase;GDP-alpha-D-mannose 4,6-dehydratase;GDP-D-mannose dehydratase, EC 4.2.1.47
   GDP-alpha-D-mannose → GDP-4-dehydro-alpha-D-rhamnose + H2O  (system)
   Genes: WP_101741464.1 or WP_124021615.1
Subsystem: GDP-L-colitose biosynthesis

1. GDP-D-mannose 4,6-dehydratase;GDP-mannose 4,6-dehydratase;GDP-alpha-D-mannose 4,6-dehydratase;GDP-D-mannose dehydratase, EC 4.2.1.47
   GDP-alpha-D-mannose → GDP-4-dehydro-alpha-D-rhamnose + H2O  (system)
   Genes: WP_101741464.1 or WP_124021615.1
Subsystem: GDP-D-rhamnose biosynthesis

1. GDP-D-mannose 4,6-dehydratase;GDP-mannose 4,6-dehydratase;GDP-alpha-D-mannose 4,6-dehydratase;GDP-D-mannose dehydratase, EC 4.2.1.47
   GDP-alpha-D-mannose → GDP-4-dehydro-alpha-D-rhamnose + H2O  (system)
   Genes: WP_101741464.1 or WP_124021615.1
2. GDP-4-keto-6-deoxy-D-mannose reductase, EC 1.1.1.187, 1.1.1.135
   GDP-4-dehydro-alpha-D-rhamnose + NADH-P-OR-NOP + H+ → GDP-6-deoxy-alpha-D-talose + NAD(P)+  (system)
   Genes: WP_124021623.1
Subsystem: GDP-6-deoxy-D-talose biosynthesis

1. L-galactonate 5-dehydrogenase;L-galactonate oxidoreductase, EC 1.1.1.414
   aldehydo-L-galactonate + NAD+ ⇌ D-tagaturonate + NADH + H+  (system)
   Genes: WP_048212792.1
Subsystem: L-galactonate degradation

1. methenyl tetrahydrofolate cyclohydrolase;methenyltetrahydrofolate cyclohydrolase;5,10-methenyltetrahydrofolate 5-hydrolase (decyclizing);5,10-methenyl-tetrahydropteroyl-[gamma-Glu] 5-hydrolase (decyclizing), EC 3.5.4.9
   5-10-METHENYL-THF-GLU-N + H2O ⇌ FORMYL-THF-GLU-N + H+  (system)
   Genes: folD
2. phosphoribosylglycinamide formyltransferase, EC 2.1.2.2
   N1-(5-phospho-beta-D-ribosyl)glycinamide + FORMYL-THF-GLU-N ⇌ N2-formyl-N1-(5-phospho-beta-D-ribosyl)glycinamide + H+ + H4PteGlun  (system)
   Genes: WP_124021381.1
Subsystem: tetrahydrofolate salvage from 5,10-methenyltetrahydrofolate

1. carbonic anhydrase;carbonate dehydratase;beta-carbonic anhydrase, EC 4.2.1.1
   hydrogencarbonate + H+ ⇌ CO2 + H2O  (system)
   Genes: QRZ63_RS16900
   Evidence: PMID 2433278
Subsystem: cyanate degradation

1. carbonic anhydrase;carbonate dehydratase;beta-carbonic anhydrase, EC 4.2.1.1
   hydrogencarbonate + H+ ⇌ CO2 + H2O  (system)
   Genes: QRZ63_RS16900
   Evidence: PMID 2433278
2. phosphoenolpyruvate carboxylase, EC 4.1.1.31
   hydrogencarbonate + phosphoenolpyruvate → oxaloacetate + phosphate  (system)
   Genes: ppc
Subsystem: CO2 fixation into oxaloacetate (anaplerotic)

1. D-galacturonate isomerase, EC 5.3.1.12
   aldehydo-D-galacturonate ⇌ D-tagaturonate  (system)
   Genes: uxaC
Subsystem: pectin degradation II

1. guanosine-5'-phosphate phosphohydrolase;GMP 5'-nucleotidase;5'-GMP-nucleotidase, EC 3.1.3.5
   GMP + H2O → guanosine + phosphate  (system)
   Genes: yrfG
2. guanosine phosphorylase, EC 2.4.2.15, 2.4.2.1
   guanosine + phosphate ⇌ guanine + alpha-D-ribose-1-phosphate  (system)
   Genes: deoD or ppnP or xapA or WP_124022054.1
Subsystem: guanosine nucleotides degradation III

1. D-galactonate dehydratase, EC 4.2.1.140, 4.2.1.6
   D-galactonate → 2-dehydro-3-deoxy-D-galactonate + H2O  (system)
   Genes: rspA
Subsystem: D-galactonate degradation

1. galactokinase, EC 2.7.1.6
   alpha-D-galactopyranose + ATP ⇌ ADP + alpha-D-galactose 1-phosphate + H+  (system)
   Genes: WP_124021281.1
2. UDP-glucose 4-epimerase;UDP-galactose 4-epimerase;UDP-D-glucose/UDP-D-galactose 4-epimerase;UDP-glucose-4-epimerase, EC 5.1.3.2
   UDP-alpha-D-glucose ⇌ UDP-alpha-D-galactose  (system)
   Genes: galE or WP_061068412.1
Subsystem: D-galactose detoxification

1. galactarate dehydratase;D-galactarate dehydratase, EC 4.2.1.42
   D-galactarate → 5-dehydro-4-deoxy-D-glucarate + H2O  (system)
   Genes: WP_124022151.1
Subsystem: D-galactarate degradation II

1. 4-aminobutyrate transaminase;gamma-aminobutyrate transaminase;4-aminobutyrate aminotransferase, EC 2.6.1.19
   2-oxoglutarate + 4-aminobutanoate ⇌ L-glutamate + succinate semialdehyde  (system)
   Genes: WP_115601603.1
2. NADP+-dependent succinate-semialdehyde dehydrogenase;succinate semialdehyde dehydrogenase;succinate-semialdehyde dehydrogenase (NADP+), EC 1.2.1.79
   NADP+ + succinate semialdehyde + H2O → NADPH + 2 H+ + succinate  (system)
   Genes: WP_048212989.1
Subsystem: 4-aminobutanoate degradation II

1. 4-aminobutyrate transaminase;gamma-aminobutyrate transaminase;4-aminobutyrate aminotransferase, EC 2.6.1.19
   2-oxoglutarate + 4-aminobutanoate ⇌ L-glutamate + succinate semialdehyde  (system)
   Genes: WP_115601603.1
2. 4-hydroxybutyrate dehydrogenase;succinate semialdehyde reductase, EC 1.1.1.61
   NADH + H+ + succinate semialdehyde → 4-hydroxybutanoate + NAD+  (system)
   Genes: WP_126320218.1
Subsystem: 4-aminobutanoate degradation V

1. 4-aminobutyrate transaminase;gamma-aminobutyrate transaminase;4-aminobutyrate aminotransferase, EC 2.6.1.19
   2-oxoglutarate + 4-aminobutanoate ⇌ L-glutamate + succinate semialdehyde  (system)
   Genes: WP_115601603.1
2. succinate semialdehyde dehydrogenase, NAD+-dependent;succinate-semialdehyde dehydrogenase (NAD+), EC 1.2.1.24
   NAD+ + succinate semialdehyde + H2O → NADH + 2 H+ + succinate  (system)
   Genes: WP_115643406.1
Subsystem: GABA shunt

1. 4-aminobutyrate transaminase;gamma-aminobutyrate transaminase;4-aminobutyrate aminotransferase, EC 2.6.1.19
   2-oxoglutarate + 4-aminobutanoate ⇌ L-glutamate + succinate semialdehyde  (system)
   Genes: WP_115601603.1
2. succinate semialdehyde dehydrogenase, NAD+-dependent;succinate-semialdehyde dehydrogenase (NAD+), EC 1.2.1.24
   NAD+ + succinate semialdehyde + H2O → NADH + 2 H+ + succinate  (system)
   Genes: WP_115643406.1
Subsystem: 4-aminobutanoate degradation I

1. 4-aminobutyrate transaminase;gamma-aminobutyrate transaminase;4-aminobutyrate aminotransferase, EC 2.6.1.19
   2-oxoglutarate + 4-aminobutanoate ⇌ L-glutamate + succinate semialdehyde  (system)
   Genes: WP_115601603.1
2. succinate semialdehyde dehydrogenase, NAD+-dependent;succinate-semialdehyde dehydrogenase (NAD+), EC 1.2.1.24
   NAD+ + succinate semialdehyde + H2O → NADH + 2 H+ + succinate  (system)
   Genes: WP_115643406.1
Subsystem: L-glutamate degradation IV

1. fumarase;fumarate hydratase;fumarase C;fumarase A;fumarase B, EC 4.2.1.2
   (S)-malate ⇌ fumarate + H2O  (system)
   Genes: fumD or WP_124021044.1 or WP_124021288.1 or WP_124021758.1
2. malate dehydrogenase;malate dehydrogenase (NAD-linked);malate dehydrogenase (NAD), EC 1.1.1.37
   (S)-malate + NAD+ ⇌ NADH + oxaloacetate + H+  (system)
   Genes: mdh
Subsystem: superpathway of glyoxylate cycle and fatty acid degradation

1. 2-iminopropanoate deaminase, EC 3.5.99.10
   2-iminopropanoate + H2O → ammonium + pyruvate  (system)
   Genes: ridA or QRZ63_RS19525
Subsystem: felinine and 3-methyl-3-sulfanylbutan-1-ol biosynthesis

1. 2-iminopropanoate deaminase, EC 3.5.99.10
   2-iminopropanoate + H2O → ammonium + pyruvate  (system)
   Genes: ridA or QRZ63_RS19525
Subsystem: glutathione-mediated detoxification I

1. 2-iminopropanoate deaminase, EC 3.5.99.10
   2-iminopropanoate + H2O → ammonium + pyruvate  (system)
   Genes: ridA or QRZ63_RS19525
Subsystem: D-serine degradation

1. 2-iminopropanoate deaminase, EC 3.5.99.10
   2-iminopropanoate + H2O → ammonium + pyruvate  (system)
   Genes: ridA or QRZ63_RS19525
Subsystem: L-cysteine degradation II

1. 2-iminopropanoate deaminase, EC 3.5.99.10
   2-iminopropanoate + H2O → ammonium + pyruvate  (system)
   Genes: ridA or QRZ63_RS19525
Subsystem: L-serine degradation

1. 2-iminobutanoate deaminase, EC 3.5.99.10
   2-iminobutanoate + H+ + H2O → 2-oxobutanoate + ammonium  (system)
   Genes: ridA or QRZ63_RS19525
Subsystem: L-cysteine biosynthesis III (from L-homocysteine)

1. 2-iminobutanoate deaminase, EC 3.5.99.10
   2-iminobutanoate + H+ + H2O → 2-oxobutanoate + ammonium  (system)
   Genes: ridA or QRZ63_RS19525
2. methionine gamma-lyase
   L-methionine → (2Z)-2-aminobut-2-enoate + methanethiol + H+  (system)
   Genes: WP_101742799.1
Subsystem: L-methionine degradation II

1. 2-iminobutanoate deaminase, EC 3.5.99.10
   2-iminobutanoate + H+ + H2O → 2-oxobutanoate + ammonium  (system)
   Genes: ridA or QRZ63_RS19525
Subsystem: hypoglycin biosynthesis

1. fructokinase;ATP:D-fructose 6-phosphotransferase;manno(fructo)kinase, EC 2.7.1.4
   ATP + beta-D-fructofuranose → ADP + beta-D-fructofuranose 6-phosphate + H+  (system)
   Genes: WP_124021488.1 or QRZ63_RS23095
Subsystem: sucrose degradation I (sucrose phosphotransferase)

1. fructokinase;ATP:D-fructose 6-phosphotransferase;manno(fructo)kinase, EC 2.7.1.4
   ATP + beta-D-fructofuranose → ADP + beta-D-fructofuranose 6-phosphate + H+  (system)
   Genes: WP_124021488.1 or QRZ63_RS23095
Subsystem: sucrose degradation VII (sucrose 3-dehydrogenase)

1. fructokinase;ATP:D-fructose 6-phosphotransferase;manno(fructo)kinase, EC 2.7.1.4
   ATP + beta-D-fructofuranose → ADP + beta-D-fructofuranose 6-phosphate + H+  (system)
   Genes: WP_124021488.1 or QRZ63_RS23095
2. D-sorbitol dehydrogenase;L-sorbitol dehydrogenase, EC 1.1.1.14
   NAD+ + D-sorbitol ⇌ keto-D-fructose + NADH + H+  (system)
   Genes: WP_101741741.1
   Evidence: PMID 19723296, 21212945
Subsystem: D-sorbitol degradation I

1. farnesyl diphosphate synthase;omega,E,E-farnesyl diphosphate synthase;farnesyl pyrophosphate synthase, EC 2.5.1.10
   isopentenyl diphosphate + geranyl diphosphate → (2E,6E)-farnesyl diphosphate + diphosphate  (system)
   Genes: WP_048212434.1
Subsystem: methyl phomopsenoate biosynthesis

1. 1-oleoylglycerol lipase, EC 3.1.1.23
   1-oleoyl-sn-glycerol + H2O → glycerol + oleate + H+  (system)
   Genes: WP_124021947.1
   Evidence: PMID 20554061
Subsystem: monoacylglycerol metabolism (yeast)

1. riboflavin kinase, EC 2.7.1.26
   ATP + riboflavin → ADP + FMN + H+  (system)
   Genes: WP_016155656.1
2. FMN reductase [NAD(P)H], EC 1.5.1.39
   FMN + NADH-P-OR-NOP + 2 H+ → FMNH2 + NAD(P)+  (system)
   Genes: fre
Subsystem: 5,6-dimethylbenzimidazole biosynthesis I (aerobic)

1. FMN reductase [NAD(P)H], EC 1.5.1.39
   FMN + NADH-P-OR-NOP + 2 H+ → FMNH2 + NAD(P)+  (system)
   Genes: fre
2. FMN reductase (NADPH), EC 1.5.1.38
   FMN + NADPH + 2 H+ → FMNH2 + NADP+  (system)
   Genes: WP_124021539.1
Subsystem: bacterial bioluminescence

1. D-sedoheptulose 7-phosphate isomerase, EC 5.3.1.28
   Sedoheptulose7-phosphate → D-glycero-D-manno-heptose 7-phosphate  (system)
   Genes: WP_003024948.1 or lpcA
Subsystem: GDP-D-glycero-alpha-D-manno-heptose biosynthesis

1. methylglyoxal reductase
   methylglyoxal + NADPH + H+ → acetol + NADP+  (system)
   Genes: mgrA or yqhD or dkgA or WP_101742484.1 or WP_124020673.1 or WP_124021666.1
2. L-1,2-propanediol dehydrogenase;L-1,2-propanediol reductase
   NAD+ + (S)-propane-1,2-diol ⇌ acetol + NADH + H+  (system)
   Genes: WP_101742380.1 or WP_124021997.1
Subsystem: methylglyoxal degradation III

1. acetaldehyde:NADP+ oxidoreductase;acetaldehyde dehydrogenase, EC 1.2.1.4
   acetaldehyde + NADP+ + H2O → acetate + NADPH + 2 H+  (system)
   Genes: aldB
Subsystem: pyruvate fermentation to acetate VIII

1. riboflavin kinase, EC 2.7.1.26
   ATP + riboflavin → ADP + FMN + H+  (system)
   Genes: WP_016155656.1
2. FAD synthetase;FMN adenylyltransferase, EC 2.7.7.2
   ATP + FMN + H+ → FAD + diphosphate  (system)
   Genes: WP_016155656.1
Subsystem: flavin biosynthesis IV (mammalian)

1. xanthosine nucleosidase, EC 3.2.2.1
   H2O + xanthosine → D-Ribose + xanthine  (system)
   Genes: WP_115643907.1
2. guanosine-5'-phosphate phosphohydrolase;GMP 5'-nucleotidase;5'-GMP-nucleotidase, EC 3.1.3.5
   GMP + H2O → guanosine + phosphate  (system)
   Genes: yrfG
Subsystem: guanosine nucleotides degradation I

1. cytidine nucleosidase, EC 3.2.2.3
   cytidine + H2O → cytosine + D-Ribose  (system)
   Genes: rihA or WP_115643907.1
2. cytosine deaminase, EC 3.5.4.1
   cytosine + H+ + H2O → ammonium + uracil  (system)
   Genes: QRZ63_RS20060
Subsystem: pyrimidine ribonucleosides salvage III

1. formate dehydrogenase, EC 1.17.99.7
   an oxidized electron carrier + formate + H+ → CO2 + A(H2)  (system)
   Genes: WP_082759560.1 or WP_124021415.1 or WP_124021663.1
2. methanol dehydrogenase;formaldehyde reductase, EC 1.1.1.244
   methanol + NAD+ ⇌ formaldehyde + NADH + H+  (system)
   Genes: WP_048213323.1
Subsystem: methanol oxidation to carbon dioxide

1. cysteine desulfurase;L-cysteine:[protein cysteine] sulfurtransferase
   L-cysteine + -Cys- → L-alanine + C15812  (system)
   Genes: WP_003037677.1
Subsystem: tRNA-uridine 2-thiolation (thermophilic bacteria)

1. cysteine desulfurase;L-cysteine:[protein cysteine] sulfurtransferase
   L-cysteine + -Cys- → L-alanine + C15812  (system)
   Genes: WP_003037677.1
Subsystem: tRNA-uridine 2-thiolation (mammalian mitochondria)

1. cysteine desulfurase;L-cysteine:[protein cysteine] sulfurtransferase
   L-cysteine + -Cys- → L-alanine + C15812  (system)
   Genes: WP_003037677.1
Subsystem: tRNA-uridine 2-thiolation (cytoplasmic)

1. cysteine desulfurase;L-cysteine:[protein cysteine] sulfurtransferase
   L-cysteine + -Cys- → L-alanine + C15812  (system)
   Genes: WP_003037677.1
Subsystem: L-alanine biosynthesis III

1. enoyl-CoA hydratase;(3S)-3-hydroxyacyl-CoA hydro-lyase;2-enoyl-CoA hydratase;Enoyl-CoA hydratase, mitochondrial, EC 4.2.1.17
   trans-2,3-dehydroacyl-CoA + H2O → (3S)-3-hydroxyacyl-CoA  (system)
   Genes: WP_124022104.1 or WP_126320156.1
2. 3-hydroxyacyl-CoA epimerase;3-hydroxybutyryl-CoA epimerase, EC 5.1.2.3
   D-3-HYDROXYACYL-COA ⇌ (3S)-3-hydroxyacyl-CoA  (system)
   Genes: WP_124022104.1 or WP_126320156.1
Subsystem: unsaturated, even numbered fatty acid beta-oxidation

1. enoyl-CoA hydratase;(3S)-3-hydroxyacyl-CoA hydro-lyase;2-enoyl-CoA hydratase;Enoyl-CoA hydratase, mitochondrial, EC 4.2.1.17
   trans-2,3-dehydroacyl-CoA + H2O → (3S)-3-hydroxyacyl-CoA  (system)
   Genes: WP_124022104.1 or WP_126320156.1
2. 3-hydroxyacyl-CoA dehydrogenase;(S)-3-hydroxyacyl-CoA:NAD+ oxidoreductase;Hydroxyacyl-coenzyme A dehydrogenase, mitochondrial;3S-hydroxyacyl-CoA dehydrogenase;3-hydroxyacyl-CoA dehydrogenase type-2, EC 1.1.1.35
   (3S)-3-hydroxyacyl-CoA + NAD+ → 3-KETOACYL-COA + NADH + H+  (system)
   Genes: WP_124022104.1 or WP_126320156.1
Subsystem: methyl ketone biosynthesis (engineered)

1. alpha-ketoglutarate-dependent taurine dioxygenase, EC 1.14.11.17
   2-oxoglutarate + oxygen + taurine → CO2 + 2-aminoacetaldehyde + H+ + sulfite + succinate  (system)
   Genes: WP_124021482.1
Subsystem: taurine degradation IV

1. dodecenoyl-CoA D-isomerase;enoyl-CoA isomerase;d3,d2-Enoyl-CoA Isomerase;Delta3-cis-Delta2-trans-enoyl-CoA isomerase;3,2-trans-enoyl-CoA isomerase;Delta3,Delta2-enoyl-CoA isomerase;enoyl-CoA (cis)-(trans) isomerase, EC 5.3.3.8
   CIS-DELTA3-ENOYL-COA ⇌ trans-2,3-dehydroacyl-CoA  (system)
   Genes: WP_124022104.1 or WP_126320156.1
Subsystem: fatty acid beta-oxidation III (unsaturated, odd number)

1. alkanesulfonate monooxygenase, EC 1.14.14.5
   Alkanesulfonates + FMNH2 + oxygen → Aldehydes + FMN + 2 H+ + sulfite + H2O  (system)
   Genes: WP_101742831.1
2. FMN reductase (NADPH), EC 1.5.1.38
   FMN + NADPH + 2 H+ → FMNH2 + NADP+  (system)
   Genes: WP_124021539.1
Subsystem: two-component alkanesulfonate monooxygenase

1. glucose-1-phosphate thymidylyltransferase;dTDP-glucose pyrophosphorylase, EC 2.7.7.24
   alpha-D-glucopyranose 1-phosphate + H+ + dTTP → dTDP-alpha-D-glucose + diphosphate  (system)
   Genes: rfbA
2. dTDP-glucose 4,6-dehydratase;dTDP-D-glucose 4,6-dehydratase;dTDP-glucose-4,6-dehydratase, EC 4.2.1.46
   dTDP-alpha-D-glucose → dTDP-4-dehydro-6-deoxy-alpha-D-glucopyranose + H2O  (system)
   Genes: WP_124022119.1
Subsystem: dTDP-L-daunosamine biosynthesis

1. glucose-1-phosphate thymidylyltransferase;dTDP-glucose pyrophosphorylase, EC 2.7.7.24
   alpha-D-glucopyranose 1-phosphate + H+ + dTTP → dTDP-alpha-D-glucose + diphosphate  (system)
   Genes: rfbA
2. dTDP-glucose 4,6-dehydratase;dTDP-D-glucose 4,6-dehydratase;dTDP-glucose-4,6-dehydratase, EC 4.2.1.46
   dTDP-alpha-D-glucose → dTDP-4-dehydro-6-deoxy-alpha-D-glucopyranose + H2O  (system)
   Genes: WP_124022119.1
Subsystem: dTDP-D-ravidosamine and dTDP-4-acetyl-D-ravidosamine biosynthesis

1. glucose-1-phosphate thymidylyltransferase;dTDP-glucose pyrophosphorylase, EC 2.7.7.24
   alpha-D-glucopyranose 1-phosphate + H+ + dTTP → dTDP-alpha-D-glucose + diphosphate  (system)
   Genes: rfbA
2. dTDP-glucose 4,6-dehydratase;dTDP-D-glucose 4,6-dehydratase;dTDP-glucose-4,6-dehydratase, EC 4.2.1.46
   dTDP-alpha-D-glucose → dTDP-4-dehydro-6-deoxy-alpha-D-glucopyranose + H2O  (system)
   Genes: WP_124022119.1
Subsystem: dTDP-beta-L-digitoxose biosynthesis

1. glucose-1-phosphate thymidylyltransferase;dTDP-glucose pyrophosphorylase, EC 2.7.7.24
   alpha-D-glucopyranose 1-phosphate + H+ + dTTP → dTDP-alpha-D-glucose + diphosphate  (system)
   Genes: rfbA
2. dTDP-glucose 4,6-dehydratase;dTDP-D-glucose 4,6-dehydratase;dTDP-glucose-4,6-dehydratase, EC 4.2.1.46
   dTDP-alpha-D-glucose → dTDP-4-dehydro-6-deoxy-alpha-D-glucopyranose + H2O  (system)
   Genes: WP_124022119.1
Subsystem: dTDP-D-forosamine biosynthesis

1. glucose-1-phosphate thymidylyltransferase;dTDP-glucose pyrophosphorylase, EC 2.7.7.24
   alpha-D-glucopyranose 1-phosphate + H+ + dTTP → dTDP-alpha-D-glucose + diphosphate  (system)
   Genes: rfbA
2. dTDP-glucose 4,6-dehydratase;dTDP-D-glucose 4,6-dehydratase;dTDP-glucose-4,6-dehydratase, EC 4.2.1.46
   dTDP-alpha-D-glucose → dTDP-4-dehydro-6-deoxy-alpha-D-glucopyranose + H2O  (system)
   Genes: WP_124022119.1
Subsystem: dTDP-D-olivose, dTDP-D-oliose and dTDP-D-mycarose biosynthesis

1. glucose-1-phosphate thymidylyltransferase;dTDP-glucose pyrophosphorylase, EC 2.7.7.24
   alpha-D-glucopyranose 1-phosphate + H+ + dTTP → dTDP-alpha-D-glucose + diphosphate  (system)
   Genes: rfbA
2. dTDP-glucose 4,6-dehydratase;dTDP-D-glucose 4,6-dehydratase;dTDP-glucose-4,6-dehydratase, EC 4.2.1.46
   dTDP-alpha-D-glucose → dTDP-4-dehydro-6-deoxy-alpha-D-glucopyranose + H2O  (system)
   Genes: WP_124022119.1
Subsystem: dTDP-L-olivose biosynthesis

1. glucose-1-phosphate thymidylyltransferase;dTDP-glucose pyrophosphorylase, EC 2.7.7.24
   alpha-D-glucopyranose 1-phosphate + H+ + dTTP → dTDP-alpha-D-glucose + diphosphate  (system)
   Genes: rfbA
2. dTDP-glucose 4,6-dehydratase;dTDP-D-glucose 4,6-dehydratase;dTDP-glucose-4,6-dehydratase, EC 4.2.1.46
   dTDP-alpha-D-glucose → dTDP-4-dehydro-6-deoxy-alpha-D-glucopyranose + H2O  (system)
   Genes: WP_124022119.1
Subsystem: dTDP-L-megosamine biosynthesis

1. glucose-1-phosphate thymidylyltransferase;dTDP-glucose pyrophosphorylase, EC 2.7.7.24
   alpha-D-glucopyranose 1-phosphate + H+ + dTTP → dTDP-alpha-D-glucose + diphosphate  (system)
   Genes: rfbA
2. dTDP-glucose 4,6-dehydratase;dTDP-D-glucose 4,6-dehydratase;dTDP-glucose-4,6-dehydratase, EC 4.2.1.46
   dTDP-alpha-D-glucose → dTDP-4-dehydro-6-deoxy-alpha-D-glucopyranose + H2O  (system)
   Genes: WP_124022119.1
Subsystem: dTDP-beta-L-4-epi-vancosamine biosynthesis

1. glucose-1-phosphate thymidylyltransferase;dTDP-glucose pyrophosphorylase, EC 2.7.7.24
   alpha-D-glucopyranose 1-phosphate + H+ + dTTP → dTDP-alpha-D-glucose + diphosphate  (system)
   Genes: rfbA
2. dTDP-glucose 4,6-dehydratase;dTDP-D-glucose 4,6-dehydratase;dTDP-glucose-4,6-dehydratase, EC 4.2.1.46
   dTDP-alpha-D-glucose → dTDP-4-dehydro-6-deoxy-alpha-D-glucopyranose + H2O  (system)
   Genes: WP_124022119.1
Subsystem: dTDP-L-rhamnose biosynthesis

1. glucose-1-phosphate thymidylyltransferase;dTDP-glucose pyrophosphorylase, EC 2.7.7.24
   alpha-D-glucopyranose 1-phosphate + H+ + dTTP → dTDP-alpha-D-glucose + diphosphate  (system)
   Genes: rfbA
2. dTDP-glucose 4,6-dehydratase;dTDP-D-glucose 4,6-dehydratase;dTDP-glucose-4,6-dehydratase, EC 4.2.1.46
   dTDP-alpha-D-glucose → dTDP-4-dehydro-6-deoxy-alpha-D-glucopyranose + H2O  (system)
   Genes: WP_124022119.1
Subsystem: dTDP-D-desosamine biosynthesis

1. glucose-1-phosphate thymidylyltransferase;dTDP-glucose pyrophosphorylase, EC 2.7.7.24
   alpha-D-glucopyranose 1-phosphate + H+ + dTTP → dTDP-alpha-D-glucose + diphosphate  (system)
   Genes: rfbA
2. dTDP-glucose 4,6-dehydratase;dTDP-D-glucose 4,6-dehydratase;dTDP-glucose-4,6-dehydratase, EC 4.2.1.46
   dTDP-alpha-D-glucose → dTDP-4-dehydro-6-deoxy-alpha-D-glucopyranose + H2O  (system)
   Genes: WP_124022119.1
Subsystem: dTDP-6-deoxy-alpha-D-allose biosynthesis

1. glucose-1-phosphate thymidylyltransferase;dTDP-glucose pyrophosphorylase, EC 2.7.7.24
   alpha-D-glucopyranose 1-phosphate + H+ + dTTP → dTDP-alpha-D-glucose + diphosphate  (system)
   Genes: rfbA
2. dTDP-glucose 4,6-dehydratase;dTDP-D-glucose 4,6-dehydratase;dTDP-glucose-4,6-dehydratase, EC 4.2.1.46
   dTDP-alpha-D-glucose → dTDP-4-dehydro-6-deoxy-alpha-D-glucopyranose + H2O  (system)
   Genes: WP_124022119.1
Subsystem: dTDP-alpha-D-mycaminose biosynthesis

1. glucose-1-phosphate thymidylyltransferase;dTDP-glucose pyrophosphorylase, EC 2.7.7.24
   alpha-D-glucopyranose 1-phosphate + H+ + dTTP → dTDP-alpha-D-glucose + diphosphate  (system)
   Genes: rfbA
2. dTDP-glucose 4,6-dehydratase;dTDP-D-glucose 4,6-dehydratase;dTDP-glucose-4,6-dehydratase, EC 4.2.1.46
   dTDP-alpha-D-glucose → dTDP-4-dehydro-6-deoxy-alpha-D-glucopyranose + H2O  (system)
   Genes: WP_124022119.1
Subsystem: dTDP-3-acetamido-3,6-dideoxy-alpha-D-glucose biosynthesis

1. glucose-1-phosphate thymidylyltransferase;dTDP-glucose pyrophosphorylase, EC 2.7.7.24
   alpha-D-glucopyranose 1-phosphate + H+ + dTTP → dTDP-alpha-D-glucose + diphosphate  (system)
   Genes: rfbA
2. dTDP-glucose 4,6-dehydratase;dTDP-D-glucose 4,6-dehydratase;dTDP-glucose-4,6-dehydratase, EC 4.2.1.46
   dTDP-alpha-D-glucose → dTDP-4-dehydro-6-deoxy-alpha-D-glucopyranose + H2O  (system)
   Genes: WP_124022119.1
Subsystem: dTDP-N-acetylviosamine biosynthesis

1. glucose-1-phosphate thymidylyltransferase;dTDP-glucose pyrophosphorylase, EC 2.7.7.24
   alpha-D-glucopyranose 1-phosphate + H+ + dTTP → dTDP-alpha-D-glucose + diphosphate  (system)
   Genes: rfbA
2. dTDP-glucose 4,6-dehydratase;dTDP-D-glucose 4,6-dehydratase;dTDP-glucose-4,6-dehydratase, EC 4.2.1.46
   dTDP-alpha-D-glucose → dTDP-4-dehydro-6-deoxy-alpha-D-glucopyranose + H2O  (system)
   Genes: WP_124022119.1
Subsystem: dTDP-D-beta-fucofuranose biosynthesis

1. glucose-1-phosphate thymidylyltransferase;dTDP-glucose pyrophosphorylase, EC 2.7.7.24
   alpha-D-glucopyranose 1-phosphate + H+ + dTTP → dTDP-alpha-D-glucose + diphosphate  (system)
   Genes: rfbA
2. dTDP-glucose 4,6-dehydratase;dTDP-D-glucose 4,6-dehydratase;dTDP-glucose-4,6-dehydratase, EC 4.2.1.46
   dTDP-alpha-D-glucose → dTDP-4-dehydro-6-deoxy-alpha-D-glucopyranose + H2O  (system)
   Genes: WP_124022119.1
Subsystem: dTDP-4-O-demethyl-beta-L-noviose biosynthesis

1. glucose-1-phosphate thymidylyltransferase;dTDP-glucose pyrophosphorylase, EC 2.7.7.24
   alpha-D-glucopyranose 1-phosphate + H+ + dTTP → dTDP-alpha-D-glucose + diphosphate  (system)
   Genes: rfbA
2. dTDP-glucose 4,6-dehydratase;dTDP-D-glucose 4,6-dehydratase;dTDP-glucose-4,6-dehydratase, EC 4.2.1.46
   dTDP-alpha-D-glucose → dTDP-4-dehydro-6-deoxy-alpha-D-glucopyranose + H2O  (system)
   Genes: WP_124022119.1
Subsystem: dTDP-3-acetamido-alpha-D-fucose biosynthesis

1. molybdenum cofactor guanylyltransferase, EC 2.7.7.77
   MoO2-molybdopterin cofactor + GTP + H+ → guanylyl molybdenum cofactor + diphosphate  (system)
   Genes: WP_124022003.1
Subsystem: guanylyl molybdenum cofactor biosynthesis

1. Indole-3-glycerol phosphate lyase;;indoleglycerol phosphate aldolase;indole-3-glycerol phosphate lyase, EC 4.1.2.8
   (1S,2R)-1-C-(indol-3-yl)glycerol 3-phosphate ⇌ D-glyceraldehyde 3-phosphate + indole  (system)
   Genes: WP_124021158.1
Subsystem: DIBOA-glucoside biosynthesis

1. 1,4-dihydroxy-2-naphthoate octaprenyltransferase, EC 2.5.1.74
   1,4-dihydroxy-2-naphthoate + all-trans-octaprenyl diphosphate + H+ → CO2 + demethylmenaquinol-8 + diphosphate  (system)
   Genes: menA
Subsystem: demethylmenaquinol-8 biosynthesis I

1. alanine aminotransferase;alanine:2-oxoglutarate aminotransferase;alanine transaminase;glutamatemdashpyruvate aminotransferase;L-alanine:2-oxoglutarate aminotransferase, EC 2.6.1.2
   2-oxoglutarate + L-alanine ⇌ L-glutamate + pyruvate  (system)
   Genes: WP_005129483.1 or WP_124021363.1
2. D-lactate dehydrogenase, EC 1.1.1.28
   NADH + H+ + pyruvate → (R)-lactate + NAD+  (system)
   Genes: ldhA
Subsystem: L-alanine degradation II (to D-lactate)

1. D-lactate dehydrogenase, EC 1.1.1.28
   NADH + H+ + pyruvate → (R)-lactate + NAD+  (system)
   Genes: ldhA
2. D-alanyl-D-alanine dipeptidase;D,D-dipeptidase, EC 3.4.13.22
   D-alanyl-D-alanine + H2O → 2 D-alanine  (system)
   Genes: WP_124022075.1
Subsystem: vancomycin resistance I